One subsystem of The Consensus Genome-Scale Metabolic Model of Yeast (hongzhonglu/digital_cell_course), a genome-scale metabolic model of Saccharomyces cerevisiae S288C: 10 reactions and 22 genes.

reaction | equation | compartment | EC | gene rule | PMID
1,3-beta-glucan synthase | UDP-D-glucose [cytoplasm] -> (1->3)-beta-D-glucan [cell envelope] + H+ [cytoplasm] + UDP [cytoplasm] | several | 2.4.1.34 | (RHO1 [YPR165W] and FKS1 [YLR342W]) or (RHO1 [YPR165W] and GSC2 [YGR032W]) or (RHO1 [YPR165W] and FKS3 [YMR306W]) | 7649185
1,6-beta-glucan synthase | UDP-D-glucose [cytoplasm] -> (1->6)-beta-D-glucan [cell envelope] + H+ [cytoplasm] + UDP [cytoplasm] | several | - | SKN1 [YGR143W] or KRE6 [YPR159W] | 8321211
alpha,alpha-trehalose-phosphate synthase (UDP-forming) | D-glucose 6-phosphate + UDP-D-glucose -> alpha,alpha-trehalose 6-phosphate + H+ + UDP | cytoplasm | 2.4.1.15, 3.1.3.12 | (TPS1 [YBR126C] and TPS2 [YDR074W] and TSL1 [YML100W]) or (TPS1 [YBR126C] and TPS2 [YDR074W] and TPS3 [YMR261C]) | 21623372
trehalose-phosphatase | alpha,alpha-trehalose 6-phosphate + H2O -> phosphate + trehalose | cytoplasm | 2.4.1.15, 3.1.3.12 | (TPS1 [YBR126C] and TPS2 [YDR074W] and TSL1 [YML100W]) or (TPS1 [YBR126C] and TPS2 [YDR074W] and TPS3 [YMR261C]) | 21623372
alpha,alpha-trehalase | H2O + trehalose -> 2 D-glucose | cytoplasm | 3.2.1.28 | NTH1 [YDR001C] | 8764988
exo-1,3-beta-glucan glucohydrase | (1->3)-beta-D-glucan + H2O -> D-glucose | extracellular | 3.2.1.58, 3.2.1.6 | EXG2 [YDR261C] or BGL2 [YGR282C] or EXG1 [YLR300W] or DSE4 [YNR067C] or SPR1 [YOR190W] | 8458852
glucan 1,4-alpha-glucosidase, vacuole | glycogen + H2O -> D-glucose | vacuole | 3.2.1.3 | SGA1 [YIL099W] | 11486014
glycogen (starch) synthase | UDP-D-glucose -> glycogen + H+ + UDP | cytoplasm | 2.4.1.11, 2.4.1.186 | (GSY1 [YFR015C] and GLG2 [YJL137C]) or (GSY1 [YFR015C] and GLG1 [YKR058W]) or (GLG2 [YJL137C] and GSY2 [YLR258W]) or (GLG1 [YKR058W] and GSY2 [YLR258W]) | 8900126
glucan 1,4-alpha-glucosidase | glycogen + H2O -> D-glucose | cytoplasm | 2.4.1.25, 3.2.1.33 | GDB1 [YPR184W] | 11094287
alpha-glucosidase | H2O + 6-O-alpha-D-glucopyranosyl-D-fructofuranose -> D-fructose + D-glucose | cytoplasm | 3.2.1.20 | - | -

Subsystem: Starch and sucrose metabolism